Gut microbiome atlas model msp_0785: Glycine, serine and threonine metabolism
Organism: Collinsella tanakaei (metagenomic species pangenome msp_0785)
17 reactions.
The model file names no subsystems; reactions are grouped by the subsystem or pathway that their identifiers have in BiGG, VMH, KEGG or MetaCyc, so a group may be only a fragment of its pathway.

1. ATP:L-aspartate 4-phosphotransferase, EC 2.7.2.4
   ATP + L-Aspartate + H+ ⇌ ADP + 4-Phospho-L-aspartate  (cytosol)

2. L-Aspartate-4-semialdehyde:NADP+ oxidoreductase (phosphorylating), EC 1.2.1.11
   NADP + Phosphate + L-Aspartate4-semialdehyde ⇌ NADPH + 4-Phospho-L-aspartate  (cytosol)

3. L-O-Phosphoserine phosphohydrolase, EC 3.1.3.3
   H2O + phosphoserine → Phosphate + L-Serine + H+  (cytosol)

4. L-serine ammonia-lyase, EC 4.2.1.13, 4.3.1.15, 4.3.1.17, 4.3.1.19
   L-Serine → NH3 + Pyruvate  (cytosol)

5. 5,10-Methylenetetrahydrofolate:glycine hydroxymethyltransferase, EC 2.1.2.1
   H2O + Glycine + 5-10-Methylenetetrahydrofolate ⇌ L-Serine + Tetrahydrofolate  (cytosol)

6. Sarcosine:oxygen oxidoreductase (demethylating), EC 1.5.3.1
   H2O + O2 + Sarcosine → H2O2 + Glycine + Formaldehyde  (cytosol)

7. L-Threonine acetaldehyde-lyase, EC 4.1.2.5
   Glycine + Acetaldehyde → L-Threonine  (cytosol)

8. L-threonine ammonia-lyase, EC 4.3.1.19
   L-Threonine → NH3 + 2-Oxobutyrate  (cytosol)

9. D-Glycerate:NADP+ 2-oxidoreductase, EC 1.1.1.26, 1.1.1.29, 1.1.1.81
   NADH + H+ + Hydroxypyruvate → NAD + Glycerate  (cytosol)

10. D-Glycerate:NADP+ 2-oxidoreductase, EC 1.1.1.79, 1.1.1.81
   NADPH + H+ + Hydroxypyruvate → NADP + Glycerate  (cytosol)

11. ATP:L-homoserine O-phosphotransferase, EC 2.7.1.39
   ATP + L-Homoserine → ADP + O-Phospho-L-homoserine  (cytosol)

12. O-Phospho-L-homoserine phospho-lyase (adding water), EC 4.2.3.1, 4.2.99.2
   H2O + O-Phospho-L-homoserine → Phosphate + H+ + L-Threonine  (cytosol)

13. L-Allothreonine acetaldehyde-lyase, EC 4.1.2.5
   L-Allothreonine → Glycine + Acetaldehyde  (cytosol)

14. 3-Phospho-D-glycerate:NAD+ 2-oxidoreductase, EC 1.1.1.95
   NADH + H+ + 3-Phosphonooxypyruvate → NAD + 3-Phosphoglycerate  (cytosol)

15. 3-Phosphoserine:2-oxoglutarate aminotransferase, EC 2.6.1.52
   2-Oxoglutarate + phosphoserine ⇌ L-Glutamate + 3-Phosphonooxypyruvate  (cytosol)

16. L-2,4-diaminobutyrate:2-oxoglutarate 4-aminotransferase, EC 2.6.1.76
   L-Glutamate + L-Aspartate4-semialdehyde ⇌ 2-Oxoglutarate + L-2,4-Diaminobutyrate  (cytosol)

17. L-2,4-diaminobutanoate carboxy-lyase, EC 4.1.1.86
   H+ + L-2,4-Diaminobutyrate → CO2 + 1,3-Propanediamine  (cytosol)